AGORA2 Escherichia coli H494: Glutamate metabolism
Organism: Escherichia coli H494
13 reactions and 21 genes.

- D-Glutamate ⇌ 5-Oxo-D-proline + H2O in the cytosol. D-Glutamate hydro-lyase (cyclizing), encoded by ESQG_RS02390.
- D-Glutamate ⇌ L-glutamate in the cytosol. glutamate racemase (EC 5.1.1.3), encoded by 656405.3.4904.peg.
- 4-Aminobutanoate + 2-Oxoglutarate ⇌ L-glutamate + Succinic semialdehyde in the cytosol. 4-aminobutyrate transaminase (EC 2.6.1.19), encoded by ESQG_RS14220 or ESQG_RS02170.
- 2-Oxoglutarate + L-alanine ⇌ L-glutamate + Pyruvate in the cytosol. L-Alanine Transaminase (EC 2.6.1.2), encoded by 656405.3.337.peg.
- ATP + L-glutamate + H+ ⇌ ADP + L-Glutamyl 1-phosphate in the cytosol. ATP:L-glutamate 1-phosphotransferase, encoded by WP_001389257.1 or ESQG_RS10065.
- ATP + L-glutamate + Ammonium → ADP + L-glutamine + H+ + phosphate in the cytosol. Glutamine Synthetase (EC 6.3.1.2), encoded by 656405.3.4828_18.peg.
- L-glutamine + H2O → L-glutamate + Ammonium in the cytosol. glutaminase (EC 1.4.1.13, 1.4.7.1, 3.5.1.2, 3.5.1.38, 4.3.3.6, 6.3.4.2, 6.3.5.2, 6.3.5.4, 6.3.5.5), encoded by 656405.3.3446.peg or 656405.3.4054.peg.
- L-glutamate + H+ → 4-Aminobutanoate + CO2 in the cytosol. Glutamate Decarboxylase (EC 4.1.1.15), encoded by (WP_000295624.1 or ESQG_RS00040) or (WP_000978647.1 or WP_001300904.1).
- L-glutamate + H2O + NADP+ ⇌ 2-Oxoglutarate + H+ + NADPH + Ammonium in the cytosol. glutamate dehydrogenase (NADP) (EC 1.4.1.4), encoded by 656405.3.887_8.peg.
- 2 L-glutamate + NADP+ ⇌ 2-Oxoglutarate + L-glutamine + H+ + NADPH in the cytosol. L-Glutamate:NADP+ oxidoreductase (transaminating) (EC 1.4.1.13), encoded by (ESQG_RS08525 or ESQG_RS02330) and ESQG_RS08530.
- 2-Oxoglutarate + L-glutamine + H+ + NADH → 2 L-glutamate + NAD+ in the cytosol. glutamate synthase (NADH2) (EC 1.4.1.13), encoded by 656405.3.3233_1.peg or 656405.3.3234_2.peg.
- 1-Pyrroline-5-carboxylate + 2 H2O + NAD+ → L-glutamate + H+ + NADH in the cytosol. 1-pyrroline-5-carboxylate dehydrogenase (EC 1.5.1.12), encoded by ESQG_RS12935.
- L-Glutamate 5-semialdehyde + H2O + NAD+ → L-glutamate + 2 H+ + NADH in the cytosol. 1-pyrroline-5-carboxylate dehydrogenase (EC 1.5.1.12), encoded by ESQG_RS12935.

Genes: ESQG_RS14220, ESQG_RS02170, 656405.3.337.peg, WP_001389257.1, ESQG_RS10065, 656405.3.4828_18.peg, WP_000295624.1, ESQG_RS00040, WP_000978647.1, WP_001300904.1, 656405.3.887_8.peg, ESQG_RS02390, 656405.3.3446.peg, 656405.3.4054.peg, ESQG_RS08525, ESQG_RS02330, ESQG_RS08530, 656405.3.4904.peg, 656405.3.3233_1.peg, 656405.3.3234_2.peg, ESQG_RS12935